8-amino-7-oxononanoate biosynthesis I in Ligilactobacillus salivarius UCC118
Subsystem of Generated by homology with MetaCyc database (JunGeng/Microbiota-D3), a genome-scale metabolic model of Ligilactobacillus salivarius UCC118. It holds 4 reactions and 2 genes.

1. enoylglutaryl-[acp] methyl ester reductase (RXN-11478), EC 1.3.1.9
   Enoylglutaryl-ACP-methyl-esters + NADH + H+ → Glutaryl-ACP-methyl-esters + NAD+  (system)
   Genes: YP_535354.1

2. enoylpimeloyl-[acp] methyl ester reductase (RXN-11482), EC 1.3.1.9
   Enoylpimeloyl-ACP-methyl-esters + NADH + H+ → NAD+ + O-[S-(6-methoxycarbonylhexanoyl)pantetheine-4'-phosphoryl]-L-serine(1-) residue  (system)
   Genes: YP_535354.1

3. 3-oxo-glutaryl-[acp] methyl ester reductase (RXN-11476), EC 1.1.1.100
   3-Ketoglutaryl-ACP-methyl-ester + NADPH + H+ → 3-Hydroxyglutaryl-ACP-methyl-ester + NADP+  (system)
   Genes: YP_536024.1

4. 3-oxo-pimeloyl-[acp] methyl ester reductase (RXN-11480), EC 1.1.1.100
   3-Ketopimeloyl-ACP-methyl-esters + NADPH + H+ → 3-hydroxypimeloyl-ACP-methyl-esters + NADP+  (system)
   Genes: YP_536024.1

Genes: YP_535354.1, YP_536024.1